ecModel (SysBioChalmers/EnzymeConstrained_humanModels): C5-branched dibasic acid metabolism
Organism: Homo sapiens
30 reactions and 3 genes.

reaction | equation | compartment | EC | gene rule | PMID
HMR_8664 | (3S)-citramalyl-CoA -> H2O + itaconyl-CoA | mitochondria | 4.2.1.56 | - | -
HMR_8664_REV: (reversible) | H2O + itaconyl-CoA -> (3S)-citramalyl-CoA | mitochondria | 4.2.1.56 | - | -
HMR_8665 | (3S)-citramalyl-CoA -> H2O + mesaconyl-CoA | mitochondria | 4.2.1.56 | - | -
HMR_8669 | H2O + mesaconyl-CoA -> acetyl-CoA + pyruvate | mitochondria | - | - | -
HMR_8665_REV: (reversible) | H2O + mesaconyl-CoA -> (3S)-citramalyl-CoA | mitochondria | 4.2.1.56 | - | -
HMR_8666 | (3S)-citramalyl-CoA -> acetyl-CoA + pyruvate | mitochondria | 4.1.3.25 | - | -
arm_HMR_8667: (arm) | ADP + mesaconyl-CoA + Pi -> pmet_HMR_8667 | mitochondria | - | (SUCLG1 and SUCLG2) or (SUCLA2 and SUCLG1) | -
HMR_8667No1: (No1) | 1.6947e-05 prot_P53597 [extracellular] + 1.6947e-05 prot_Q96I99 [extracellular] + pmet_HMR_8667 [mitochondria] -> ATP [mitochondria] + CoA [mitochondria] + mesaconate [mitochondria] | several | - | SUCLG1 and SUCLG2 | -
arm_HMR_8668: (arm) | CoA + GTP + mesaconate -> pmet_HMR_8668 | mitochondria | - | (SUCLG1 and SUCLG2) or (SUCLA2 and SUCLG1) | -
HMR_8668No1: (No1) | 1.6947e-05 prot_P53597 [extracellular] + 1.6947e-05 prot_Q96I99 [extracellular] + pmet_HMR_8668 [mitochondria] -> GDP [mitochondria] + mesaconyl-CoA [mitochondria] + Pi [mitochondria] | several | - | SUCLG1 and SUCLG2 | -
arm_HMR_8668_REV: (reversible) (arm) | GDP + mesaconyl-CoA + Pi -> pmet_HMR_8668_REV | mitochondria | - | (SUCLG1 and SUCLG2) or (SUCLA2 and SUCLG1) | -
HMR_8668_REVNo1: (reversible) (No1) | 1.6947e-05 prot_P53597 [extracellular] + 1.6947e-05 prot_Q96I99 [extracellular] + pmet_HMR_8668_REV [mitochondria] -> CoA [mitochondria] + GTP [mitochondria] + mesaconate [mitochondria] | several | - | SUCLG1 and SUCLG2 | -
arm_HMR_8667_REV: (reversible) (arm) | ATP + CoA + mesaconate -> pmet_HMR_8667_REV | mitochondria | - | (SUCLG1 and SUCLG2) or (SUCLA2 and SUCLG1) | -
HMR_8667_REVNo1: (reversible) (No1) | 1.6947e-05 prot_P53597 [extracellular] + 1.6947e-05 prot_Q96I99 [extracellular] + pmet_HMR_8667_REV [mitochondria] -> ADP [mitochondria] + mesaconyl-CoA [mitochondria] + Pi [mitochondria] | several | - | SUCLG1 and SUCLG2 | -
HMR_8667_REVNo2: (reversible) (No2) | 4.7241e-06 prot_P53597 [extracellular] + 4.7241e-06 prot_Q9P2R7 [extracellular] + pmet_HMR_8667_REV [mitochondria] -> ADP [mitochondria] + mesaconyl-CoA [mitochondria] + Pi [mitochondria] | several | - | SUCLA2 and SUCLG1 | -
HMR_8668_REVNo2: (reversible) (No2) | 9.9206e-07 prot_P53597 [extracellular] + 9.9206e-07 prot_Q9P2R7 [extracellular] + pmet_HMR_8668_REV [mitochondria] -> CoA [mitochondria] + GTP [mitochondria] + mesaconate [mitochondria] | several | - | SUCLA2 and SUCLG1 | -
HMR_8668No2: (No2) | 6.8927e-06 prot_P53597 [extracellular] + 6.8927e-06 prot_Q9P2R7 [extracellular] + pmet_HMR_8668 [mitochondria] -> GDP [mitochondria] + mesaconyl-CoA [mitochondria] + Pi [mitochondria] | several | - | SUCLA2 and SUCLG1 | -
HMR_8667No2: (No2) | 1.2626e-05 prot_P53597 [extracellular] + 1.2626e-05 prot_Q9P2R7 [extracellular] + pmet_HMR_8667 [mitochondria] -> ATP [mitochondria] + CoA [mitochondria] + mesaconate [mitochondria] | several | - | SUCLA2 and SUCLG1 | -
arm_HMR_8663: (arm) | ADP + itaconyl-CoA + Pi -> pmet_HMR_8663 | mitochondria | - | (SUCLG1 and SUCLG2) or (SUCLA2 and SUCLG1) | -
HMR_8663No1: (No1) | 1.6947e-05 prot_P53597 [extracellular] + 1.6947e-05 prot_Q96I99 [extracellular] + pmet_HMR_8663 [mitochondria] -> ATP [mitochondria] + CoA [mitochondria] + itaconate [mitochondria] | several | - | SUCLG1 and SUCLG2 | -
arm_HMR_8662: (arm) | CoA + GTP + itaconate -> pmet_HMR_8662 | mitochondria | - | (SUCLG1 and SUCLG2) or (SUCLA2 and SUCLG1) | -
HMR_8662No1: (No1) | pmet_HMR_8662 [mitochondria] + 1.6947e-05 prot_P53597 [extracellular] + 1.6947e-05 prot_Q96I99 [extracellular] -> GDP [mitochondria] + itaconyl-CoA [mitochondria] + Pi [mitochondria] | several | - | SUCLG1 and SUCLG2 | -
arm_HMR_8662_REV: (reversible) (arm) | GDP + itaconyl-CoA + Pi -> pmet_HMR_8662_REV | mitochondria | - | (SUCLG1 and SUCLG2) or (SUCLA2 and SUCLG1) | -
HMR_8662_REVNo1: (reversible) (No1) | 1.6947e-05 prot_P53597 [extracellular] + 1.6947e-05 prot_Q96I99 [extracellular] + pmet_HMR_8662_REV [mitochondria] -> CoA [mitochondria] + GTP [mitochondria] + itaconate [mitochondria] | several | - | SUCLG1 and SUCLG2 | -
arm_HMR_8663_REV: (reversible) (arm) | ATP + CoA + itaconate -> pmet_HMR_8663_REV | mitochondria | - | (SUCLG1 and SUCLG2) or (SUCLA2 and SUCLG1) | -
HMR_8663_REVNo1: (reversible) (No1) | 1.6947e-05 prot_P53597 [extracellular] + 1.6947e-05 prot_Q96I99 [extracellular] + pmet_HMR_8663_REV [mitochondria] -> ADP [mitochondria] + itaconyl-CoA [mitochondria] + Pi [mitochondria] | several | - | SUCLG1 and SUCLG2 | -
HMR_8663_REVNo2: (reversible) (No2) | 4.7241e-06 prot_P53597 [extracellular] + 4.7241e-06 prot_Q9P2R7 [extracellular] + pmet_HMR_8663_REV [mitochondria] -> ADP [mitochondria] + itaconyl-CoA [mitochondria] + Pi [mitochondria] | several | - | SUCLA2 and SUCLG1 | -
HMR_8662_REVNo2: (reversible) (No2) | 9.9206e-07 prot_P53597 [extracellular] + 9.9206e-07 prot_Q9P2R7 [extracellular] + pmet_HMR_8662_REV [mitochondria] -> CoA [mitochondria] + GTP [mitochondria] + itaconate [mitochondria] | several | - | SUCLA2 and SUCLG1 | -
HMR_8662No2: (No2) | pmet_HMR_8662 [mitochondria] + 6.8927e-06 prot_P53597 [extracellular] + 6.8927e-06 prot_Q9P2R7 [extracellular] -> GDP [mitochondria] + itaconyl-CoA [mitochondria] + Pi [mitochondria] | several | - | SUCLA2 and SUCLG1 | -
HMR_8663No2: (No2) | 1.2626e-05 prot_P53597 [extracellular] + 1.2626e-05 prot_Q9P2R7 [extracellular] + pmet_HMR_8663 [mitochondria] -> ATP [mitochondria] + CoA [mitochondria] + itaconate [mitochondria] | several | - | SUCLA2 and SUCLG1 | -